# Biosynthesis of cofactors - Helicobacter cetorum MIT 00-7128
KEGG pathway hce01240
Organism: Helicobacter cetorum MIT 00-7128 (Prokaryotes > Bacteria > Campylobacterota > Helicobacter)
Derived from the reference map by orthology, which does not show that the pathway is active here.
Class: Pathway map

Heme biosynthesis, plants and bacteria, glutamate => heme (module M00121, complete in this genome)
(1) L-Glutamate => L-Glutamyl-tRNA(Glu). tRNA(Glu) + L-Glutamate + ATP <=> L-Glutamyl-tRNA(Glu) + Diphosphate + AMP (R05578, EC 6.1.1.17, 6.1.1.24). Catalysed by glutamyl-tRNA synthetase: gltX (HCW_06045); nondiscriminating glutamyl-tRNA synthetase: HCW_04720.
(2) L-Glutamyl-tRNA(Glu) => (S)-4-Amino-5-oxopentanoate. L-Glutamyl-tRNA(Glu) + NADPH + H+ <=> (S)-4-Amino-5-oxopentanoate + tRNA(Glu) + NADP+ (R04109, EC 1.2.1.70). Catalysed by glutamyl-tRNA reductase: hemA (HCW_06630).
(3) (S)-4-Amino-5-oxopentanoate => 5-Aminolevulinate. 5-Aminolevulinate <=> (S)-4-Amino-5-oxopentanoate (R02272, EC 5.4.3.8). Catalysed by glutamate-1-semialdehyde 2,1-aminomutase: HCW_03300.
(4) 5-Aminolevulinate => Porphobilinogen. 2 5-Aminolevulinate <=> Porphobilinogen + 2 H2O (R00036, EC 4.2.1.24). Catalysed by porphobilinogen synthase: HCW_07315.
(5) Porphobilinogen => Hydroxymethylbilane. 4 Porphobilinogen + H2O <=> Hydroxymethylbilane + 4 Ammonia (R00084, EC 2.5.1.61). Catalysed by hydroxymethylbilane synthase: hemC (HCW_06620).
(6) Hydroxymethylbilane => Uroporphyrinogen III. Hydroxymethylbilane <=> Uroporphyrinogen III + H2O (R03165, EC 4.2.1.75). Catalysed by uroporphyrinogen-III synthase: hemD (HCW_02670).
(7) Uroporphyrinogen III => Coproporphyrinogen III. Uroporphyrinogen III <=> Coproporphyrinogen III + 4 CO2 (R03197, EC 4.1.1.37). Catalysed by uroporphyrinogen decarboxylase: hemE (HCW_05465).
(8) Coproporphyrinogen III => Protoporphyrinogen IX. Coproporphyrinogen III + 2 S-Adenosyl-L-methionine <=> Protoporphyrinogen IX + 2 CO2 + 2 L-Methionine + 2 5'-Deoxyadenosine (R06895, EC 1.3.98.3). Catalysed by oxygen-independent coproporphyrinogen III oxidase: HCW_05705.
(9) Protoporphyrinogen IX => Protoporphyrin. Protoporphyrinogen IX + 3 Acceptor <=> Protoporphyrin + 3 Reduced acceptor (R12605, EC 1.3.99.-). Catalysed by protoporphyrinogen IX oxidase: HCW_01535, HCW_04125.
(10) Protoporphyrin => Heme. Protoporphyrin + Fe2+ <=> Heme + 2 H+ (R00310, EC 4.98.1.1). Catalysed by protoporphyrin/coproporphyrin ferrochelatase: hemH (HCW_04870).

Pyrimidine ribonucleotide biosynthesis, UMP => UDP/UTP,CDP/CTP (module M00052, complete in this genome)
(1) UMP <=> UDP. ATP + UMP <=> ADP + UDP (R00158, EC 2.7.4.22). Catalysed by uridylate kinase: pyrH (HCW_06950).
(2) UDP <=> UTP. ATP + UDP <=> ADP + UTP (R00156, EC 2.7.4.6). Catalysed by nucleoside-diphosphate kinase: ndk (HCW_03010).
(3) UTP => CTP. ATP + UTP + Ammonia <=> ADP + Orthophosphate + CTP (R00571, EC 6.3.4.2). Catalysed by CTP synthase: pyrG (HCW_04170). Alternatively: ATP + UTP + L-Glutamine + H2O <=> ADP + Orthophosphate + CTP + L-Glutamate (R00573, EC 6.3.4.2). Catalysed by CTP synthase: pyrG.
(4) CTP <=> CDP. ATP + CDP <=> ADP + CTP (R00570, EC 2.7.4.6). Catalysed by nucleoside-diphosphate kinase: ndk.

Coenzyme A biosynthesis, pantothenate => CoA (module M00120, complete in this genome)
(1) Pantothenate => D-4'-Phosphopantothenate. ATP + Pantothenate <=> ADP + D-4'-Phosphopantothenate (R03018, EC 2.7.1.33). Catalysed by type III pantothenate kinase: HCW_05075.
(2) D-4'-Phosphopantothenate => (R)-4'-Phosphopantothenoyl-L-cysteine. CTP + D-4'-Phosphopantothenate + L-Cysteine <=> CMP + Diphosphate + (R)-4'-Phosphopantothenoyl-L-cysteine (R04231, EC 6.3.2.5). Catalysed by phosphopantothenoylcysteine decarboxylase / phosphopantothenate---cysteine ligase: HCW_07270.
(3) (R)-4'-Phosphopantothenoyl-L-cysteine => Pantetheine 4'-phosphate. (R)-4'-Phosphopantothenoyl-L-cysteine <=> Pantetheine 4'-phosphate + CO2 (R03269, EC 4.1.1.36). Catalysed by phosphopantothenoylcysteine decarboxylase / phosphopantothenate---cysteine ligase: HCW_07270.
(4) Pantetheine 4'-phosphate => Dephospho-CoA. ATP + Pantetheine 4'-phosphate <=> Diphosphate + Dephospho-CoA (R03035, EC 2.7.7.3). Catalysed by pantetheine-phosphate adenylyltransferase: coaD (HCW_01580).
(5) Dephospho-CoA => CoA. ATP + Dephospho-CoA <=> ADP + CoA (R00130, EC 2.7.1.24). Catalysed by dephospho-CoA kinase: coaE (HCW_07225).

Biotin biosynthesis, pimeloyl-ACP/CoA => biotin (module M00123, complete in this genome)
(1) Pimeloyl-[acyl-carrier protein] => 8-Amino-7-oxononanoate. Pimeloyl-[acyl-carrier protein] + L-Alanine <=> 8-Amino-7-oxononanoate + Acyl-carrier protein + CO2 (R10124, EC 2.3.1.47). Catalysed by 8-amino-7-oxononanoate synthase: HCW_06465.
(2) New starting compound: Pimeloyl-CoA => 8-Amino-7-oxononanoate. Pimeloyl-CoA + L-Alanine <=> 8-Amino-7-oxononanoate + CoA + CO2 (R03210, EC 2.3.1.47). Catalysed by 8-amino-7-oxononanoate synthase: HCW_06465.
(3) 8-Amino-7-oxononanoate => 7,8-Diaminononanoate. S-Adenosyl-L-methionine + 8-Amino-7-oxononanoate <=> S-Adenosyl-4-methylthio-2-oxobutanoate + 7,8-Diaminononanoate (R03231, EC 2.6.1.62). Catalysed by adenosylmethionine---8-amino-7-oxononanoate aminotransferase: HCW_06955.
(4) 7,8-Diaminononanoate => Dethiobiotin. ATP + 7,8-Diaminononanoate + CO2 <=> ADP + Orthophosphate + Dethiobiotin (R03182, EC 6.3.3.3). Catalysed by dethiobiotin synthetase: HCW_00225.
(5) Dethiobiotin => Biotin. Dethiobiotin + Sulfur donor + 2 S-Adenosyl-L-methionine + 2 e- + 2 H+ <=> Biotin + 2 L-Methionine + 2 5'-Deoxyadenosine (R01078, EC 2.8.1.6). Catalysed by biotin synthase: HCW_01600.

Molybdenum cofactor biosynthesis, GTP => molybdenum cofactor (module M00880, complete in this genome)
(1) GTP => (8S)-3',8-Cyclo-7,8-dihydroguanosine 5'-triphosphate. GTP + S-Adenosyl-L-methionine + Reduced acceptor <=> (8S)-3',8-Cyclo-7,8-dihydroguanosine 5'-triphosphate + 5'-Deoxyadenosine + L-Methionine + Acceptor (R09394, EC 4.1.99.22). Catalysed by GTP 3',8-cyclase: moaA (HCW_06885).
(2) (8S)-3',8-Cyclo-7,8-dihydroguanosine 5'-triphosphate => Precursor Z. (8S)-3',8-Cyclo-7,8-dihydroguanosine 5'-triphosphate + H2O <=> Precursor Z + Diphosphate (R11372, EC 4.6.1.17). Catalysed by cyclic pyranopterin monophosphate synthase: moaC (HCW_05900).
(3) Precursor Z => Molybdopterin. Precursor Z + 2 Thiocarboxy-[sulfur-carrier protein] <=> Molybdopterin + 2 Sulfur-carrier protein (R09395, EC 2.8.1.12). Catalysed by molybdopterin synthase catalytic subunit: HCW_05910.
(4) Molybdopterin => Adenylated molybdopterin. ATP + Molybdopterin <=> Diphosphate + Adenylated molybdopterin (R09726, EC 2.7.7.75). Catalysed by molybdopterin adenylyltransferase: mogA (HCW_05905).
(5) Adenylated molybdopterin => Molybdoenzyme molybdenum cofactor. Adenylated molybdopterin + Molybdate <=> Molybdoenzyme molybdenum cofactor + AMP + H2O (R09735, EC 2.10.1.1). Catalysed by molybdopterin molybdotransferase: HCW_05920, HCW_06040.

Menaquinone biosynthesis, modified futalosine pathway (module M00931, complete in this genome)
(1) Chorismate => 3-[(1-Carboxyvinyl)oxy]benzoate. Chorismate <=> 3-[(1-Carboxyvinyl)oxy]benzoate + H2O (R10666, EC 4.2.1.151). Catalysed by chorismate dehydratase: HCW_06905.
(2) 3-[(1-Carboxyvinyl)oxy]benzoate => 6-Amino-6-deoxyfutalosine. S-Adenosyl-L-methionine + 3-[(1-Carboxyvinyl)oxy]benzoate + H2O <=> 6-Amino-6-deoxyfutalosine + L-Methionine + HCO3- (R10667, EC 2.5.1.120). Catalysed by aminodeoxyfutalosine synthase: HCW_05760.
(3) 6-Amino-6-deoxyfutalosine => Dehypoxanthine futalosine. 6-Amino-6-deoxyfutalosine + H2O <=> Dehypoxanthine futalosine + Adenine (R10668, EC 3.2.2.30). Catalysed by adenosylhomocysteine/aminodeoxyfutalosine nucleosidase: HCW_02355.
(4) Dehypoxanthine futalosine => Cyclic dehypoxanthine futalosine. Dehypoxanthine futalosine + S-Adenosyl-L-methionine <=> Cyclic dehypoxanthine futalosine + 5'-Deoxyadenosine + L-Methionine (R08588, EC 1.21.98.1). Catalysed by cyclic dehypoxanthinyl futalosine synthase: HCW_05750.
(5) Cyclic dehypoxanthine futalosine => 1,4-Dihydroxy-6-naphthoate. Cyclic dehypoxanthine futalosine <=> 1,4-Dihydroxy-6-naphthoate + Glycerone (R08589, EC 4.1.99.29). Catalysed by 5,8-dihydroxy-2-naphthoate synthase: HCW_02930.

Adenine ribonucleotide biosynthesis, IMP => ADP,ATP (module M00049, complete in this genome)
(1) IMP => N6-(1,2-Dicarboxyethyl)-AMP. GTP + IMP + L-Aspartate <=> GDP + Orthophosphate + N6-(1,2-Dicarboxyethyl)-AMP (R01135, EC 6.3.4.4). Catalysed by adenylosuccinate synthase: HCW_07795.
(2) N6-(1,2-Dicarboxyethyl)-AMP => AMP. N6-(1,2-Dicarboxyethyl)-AMP <=> Fumarate + AMP (R01083, EC 4.3.2.2). Catalysed by adenylosuccinate lyase: HCW_08685.
(3) AMP => ADP. ATP + AMP <=> 2 ADP (R00127, EC 2.7.4.3). Catalysed by adenylate kinase: adk (HCW_06715).
(4) ADP => ATP. ATP + NDP <=> ADP + Nucleoside triphosphate (R00331, EC 2.7.4.6). Catalysed by nucleoside-diphosphate kinase: ndk.

Pimeloyl-ACP biosynthesis, BioC-BioH pathway, malonyl-ACP => pimeloyl-ACP (module M00572, partly present)
(1) Malonyl-[acyl-carrier protein] => Malonyl-[acp] methyl ester. S-Adenosyl-L-methionine + Malonyl-[acyl-carrier protein] <=> S-Adenosyl-L-homocysteine + Malonyl-[acp] methyl ester (R09543, EC 2.1.1.197). Catalysed by malonyl-CoA O-methyltransferase: HCW_02160.
(2) Malonyl-[acp] methyl ester => 3-Ketoglutaryl-[acp] methyl ester. Malonyl-[acp] methyl ester + Malonyl-[acyl-carrier protein] <=> 3-Ketoglutaryl-[acp] methyl ester + CO2 + Acyl-carrier protein (R10115, EC 2.3.1.179). Catalysed by 3-oxoacyl-[acyl-carrier-protein] synthase II: HCW_06345.
(3) 3-Ketoglutaryl-[acp] methyl ester => 3-Hydroxyglutaryl-[acp] methyl ester. 3-Ketoglutaryl-[acp] methyl ester + NADPH + H+ <=> 3-Hydroxyglutaryl-[acp] methyl ester + NADP+ (R10116, EC 1.1.1.100). Catalysed by 3-oxoacyl-[acyl-carrier protein] reductase: fabG (HCW_06335).
(4) 3-Hydroxyglutaryl-[acp] methyl ester => Enoylglutaryl-[acp] methyl ester. 3-Hydroxyglutaryl-[acp] methyl ester <=> Enoylglutaryl-[acp] methyl ester + H2O (R10117, EC 4.2.1.59). Catalysed by 3-hydroxyacyl-[acyl-carrier-protein] dehydratase: fabZ (HCW_01095).
(5) Enoylglutaryl-[acp] methyl ester => Glutaryl-[acp] methyl ester. Enoylglutaryl-[acp] methyl ester + NADPH + H+ <=> Glutaryl-[acp] methyl ester + NADP+ (R10118, EC 1.3.1.10). Catalysed by enoyl-[acyl-carrier protein] reductase I: HCW_02995.
(6) Glutaryl-[acp] methyl ester => 3-Ketopimeloyl-[acp] methyl ester. Glutaryl-[acp] methyl ester + Malonyl-[acyl-carrier protein] <=> 3-Ketopimeloyl-[acp] methyl ester + CO2 + Acyl-carrier protein (R10119, EC 2.3.1.179). Catalysed by 3-oxoacyl-[acyl-carrier-protein] synthase II: HCW_06345.
(7) 3-Ketopimeloyl-[acp] methyl ester => 3-Hydroxypimeloyl-[acp] methyl ester. 3-Ketopimeloyl-[acp] methyl ester + NADPH + H+ <=> 3-Hydroxypimeloyl-[acp] methyl ester + NADP+ (R10120, EC 1.1.1.100). Catalysed by 3-oxoacyl-[acyl-carrier protein] reductase: fabG.
(8) 3-Hydroxypimeloyl-[acp] methyl ester => Enoylpimeloyl-[acp] methyl ester. 3-Hydroxypimeloyl-[acp] methyl ester <=> Enoylpimeloyl-[acp] methyl ester + H2O (R10121, EC 4.2.1.59). Catalysed by 3-hydroxyacyl-[acyl-carrier-protein] dehydratase: fabZ.
(9) Enoylpimeloyl-[acp] methyl ester => Pimeloyl-[acyl-carrier protein] methyl ester. Enoylpimeloyl-[acp] methyl ester + NADPH + H+ <=> Pimeloyl-[acyl-carrier protein] methyl ester + NADP+ (R10122, EC 1.3.1.10). Catalysed by enoyl-[acyl-carrier protein] reductase I: HCW_02995.
(10) Pimeloyl-[acyl-carrier protein] methyl ester => Pimeloyl-[acyl-carrier protein]. Reaction R09725. No gene is listed for this step.

Riboflavin biosynthesis, plants and bacteria, GTP => riboflavin/FMN/FAD (module M00125, partly present)
(1) GTP => 2,5-Diamino-6-(5-phospho-D-ribosylamino)pyrimidin-4(3H)-one. GTP + 4 H2O <=> Formate + 2,5-Diamino-6-(5-phospho-D-ribosylamino)pyrimidin-4(3H)-one + 2 Orthophosphate (R00425, EC 3.5.4.25). Catalysed by GTP cyclohydrolase II: ribA (HCW_05925); 3,4-dihydroxy 2-butanone 4-phosphate synthase / GTP cyclohydrolase II: HCW_05935.
(2) 2,5-Diamino-6-(5-phospho-D-ribosylamino)pyrimidin-4(3H)-one => 5-Amino-6-(5'-phosphoribosylamino)uracil. 2,5-Diamino-6-(5-phospho-D-ribosylamino)pyrimidin-4(3H)-one + H2O <=> 5-Amino-6-(5'-phosphoribosylamino)uracil + Ammonia (R03459, EC 3.5.4.26). Catalysed by diaminohydroxyphosphoribosylaminopyrimidine deaminase / 5-amino-6-(5-phosphoribosylamino)uracil reductase: HCW_01405.
(3) 5-Amino-6-(5'-phosphoribosylamino)uracil => 5-Amino-6-(5'-phospho-D-ribitylamino)uracil. 5-Amino-6-(5'-phospho-D-ribitylamino)uracil + NADP+ <=> 5-Amino-6-(5'-phosphoribosylamino)uracil + NADPH + H+ (R03458, EC 1.1.1.193). Catalysed by diaminohydroxyphosphoribosylaminopyrimidine deaminase / 5-amino-6-(5-phosphoribosylamino)uracil reductase: HCW_01405.
(4) 5-Amino-6-(5'-phospho-D-ribitylamino)uracil => 5-Amino-6-(1-D-ribitylamino)uracil. Reaction R07280. No gene is listed for this step.
(5) New starting compound: D-Ribulose 5-phosphate => L-3,4-Dihydroxybutan-2-one 4-phosphate. D-Ribulose 5-phosphate <=> L-3,4-Dihydroxybutan-2-one 4-phosphate + Formate (R07281, EC 4.1.99.12). Catalysed by 3,4-dihydroxy 2-butanone 4-phosphate synthase / GTP cyclohydrolase II: HCW_05935.
(6) 5-Amino-6-(1-D-ribitylamino)uracil + L-3,4-Dihydroxybutan-2-one 4-phosphate => 6,7-Dimethyl-8-(D-ribityl)lumazine. 5-Amino-6-(1-D-ribitylamino)uracil + L-3,4-Dihydroxybutan-2-one 4-phosphate <=> 6,7-Dimethyl-8-(D-ribityl)lumazine + 2 H2O + Orthophosphate (R04457, EC 2.5.1.78). Catalysed by 6,7-dimethyl-8-ribityllumazine synthase: ribH (HCW_00010).
(7) 6,7-Dimethyl-8-(D-ribityl)lumazine => Riboflavin. 2 6,7-Dimethyl-8-(D-ribityl)lumazine <=> Riboflavin + 5-Amino-6-(1-D-ribitylamino)uracil (R00066, EC 2.5.1.9). Catalysed by riboflavin synthase: HCW_00380.
(8) Riboflavin => FMN. ATP + Riboflavin <=> ADP + FMN (R00549, EC 2.7.1.26). Catalysed by riboflavin kinase / FMN adenylyltransferase: HCW_06825.
(9) FMN => FAD. ATP + FMN <=> Diphosphate + FAD (R00161, EC 2.7.7.2). Catalysed by riboflavin kinase / FMN adenylyltransferase: HCW_06825.

De novo pyrimidine biosynthesis, glutamine (+ PRPP) => UMP (module M00051, partly present)
(1) L-Glutamine => Carbamoyl phosphate. 2 ATP + L-Glutamine + HCO3- + H2O <=> 2 ADP + Orthophosphate + L-Glutamate + Carbamoyl phosphate (R00575, EC 6.3.5.5). Catalysed by carbamoyl-phosphate synthase large subunit: carB (HCW_05780).
(2) Carbamoyl phosphate => N-Carbamoyl-L-aspartate. Carbamoyl phosphate + L-Aspartate <=> Orthophosphate + N-Carbamoyl-L-aspartate (R01397, EC 2.1.3.2). Catalysed by aspartate carbamoyltransferase catalytic subunit: pyrB (HCW_06810).
(3) N-Carbamoyl-L-aspartate => (S)-Dihydroorotate. (S)-Dihydroorotate + H2O <=> N-Carbamoyl-L-aspartate (R01993, EC 3.5.2.3). Catalysed by dihydroorotase: HCW_04955, HCW_06230.
(4) (S)-Dihydroorotate => Orotate. (S)-Dihydroorotate + Quinone <=> Orotate + Hydroquinone (R01868, EC 1.3.5.2). Catalysed by dihydroorotate dehydrogenase: HCW_03710.
(5) Orotate + 5-Phospho-alpha-D-ribose 1-diphosphate => Orotidine 5'-phosphate. Orotidine 5'-phosphate + Diphosphate <=> Orotate + 5-Phospho-alpha-D-ribose 1-diphosphate (R01870, EC 2.4.2.10). Catalysed by orotate phosphoribosyltransferase: pyrE (HCW_02145).
(6) Orotidine 5'-phosphate => UMP. Orotidine 5'-phosphate <=> UMP + CO2 (R00965, EC 4.1.1.23). Catalysed by orotidine-5'-phosphate decarboxylase: HCW_00025.

NAD biosynthesis, aspartate => quinolinate => NAD (module M00115, partly present)
(1) L-Aspartate => Iminoaspartate. Reaction R00481 or R07410 or R07407. No gene is listed for this step.
(2) Iminoaspartate => Quinolinate. Quinolinate + 2 H2O + Orthophosphate <=> Iminoaspartate + Glycerone phosphate (R04292, EC 2.5.1.72). Catalysed by quinolinate synthase: HCW_00965.
(3) Quinolinate => Nicotinate D-ribonucleotide. Nicotinate D-ribonucleotide + Diphosphate + CO2 <=> Quinolinate + 5-Phospho-alpha-D-ribose 1-diphosphate (R03348, EC 2.4.2.19). Catalysed by nicotinate-nucleotide pyrophosphorylase (carboxylating): HCW_00960.
(4) Nicotinate D-ribonucleotide => Deamino-NAD+. ATP + Nicotinate D-ribonucleotide <=> Diphosphate + Deamino-NAD+ (R03005, EC 2.7.7.18). Catalysed by nicotinate-nucleotide adenylyltransferase: HCW_00860.
(5) Deamino-NAD+ => NAD+. ATP + Deamino-NAD+ + Ammonia <=> AMP + Diphosphate + NAD+ (R00189, EC 6.3.1.5). Catalysed by NAD+ synthase: HCW_06070.

Pantothenate biosynthesis, valine/L-aspartate => pantothenate (module M00119, partly present)
(1) L-Valine <=> 3-Methyl-2-oxobutanoic acid. L-Valine + 2-Oxoglutarate <=> 3-Methyl-2-oxobutanoic acid + L-Glutamate (R01214, EC 2.6.1.42). Catalysed by branched-chain amino acid aminotransferase: HCW_01275.
(2) 3-Methyl-2-oxobutanoic acid => 2-Dehydropantoate. 5,10-Methylenetetrahydrofolate + 3-Methyl-2-oxobutanoic acid + H2O <=> Tetrahydrofolate + 2-Dehydropantoate (R01226, EC 2.1.2.11). Catalysed by 3-methyl-2-oxobutanoate hydroxymethyltransferase: panB (HCW_03460).
(3) 2-Dehydropantoate => (R)-Pantoate. Reaction R02472. No gene is listed for this step.
(4) New starting compound: L-Aspartate => beta-Alanine. L-Aspartate <=> beta-Alanine + CO2 (R00489, EC 4.1.1.11). Catalysed by aspartate 1-decarboxylase: HCW_00205.
(5) (R)-Pantoate + beta-Alanine => Pantothenate. ATP + (R)-Pantoate + beta-Alanine <=> AMP + Diphosphate + Pantothenate (R02473, EC 6.3.2.1). Catalysed by pantoate--beta-alanine ligase: panC (HCW_00030).

C1-unit interconversion, prokaryotes (module M00140, partly present)
(1) Tetrahydrofolate => 5,10-Methylenetetrahydrofolate. 5,10-Methylenetetrahydrofolate + Glycine + H2O <=> Tetrahydrofolate + L-Serine (R00945, EC 2.1.2.1). Catalysed by glycine hydroxymethyltransferase: HCW_03750.
(2) 5,10-Methylenetetrahydrofolate <=> 5,10-Methenyltetrahydrofolate. 5,10-Methylenetetrahydrofolate + NADP+ <=> 5,10-Methenyltetrahydrofolate + NADPH (R01220, EC 1.5.1.5). Catalysed by methylenetetrahydrofolate dehydrogenase (NADP+) / methenyltetrahydrofolate cyclohydrolase: HCW_06255.
(3) 5,10-Methenyltetrahydrofolate <=> 10-Formyltetrahydrofolate. 5,10-Methenyltetrahydrofolate + H2O <=> 10-Formyltetrahydrofolate + H+ (R01655, EC 3.5.4.9). Catalysed by methylenetetrahydrofolate dehydrogenase (NADP+) / methenyltetrahydrofolate cyclohydrolase: HCW_06255.
(4) 10-Formyltetrahydrofolate => Tetrahydrofolate. Reaction R00943. No gene is listed for this step.

Thiamine biosynthesis, archaea, AIR (+ NAD+) => TMP/TPP (module M00896, partly present)
(1) Glycine + NAD+ => ADP-5-ethyl-4-methylthiazole-2-carboxylate. Reaction R12026. No gene is listed for this step.
(2) ADP-5-ethyl-4-methylthiazole-2-carboxylate => 2-(2-Carboxy-4-methylthiazol-5-yl)ethyl phosphate. Reaction R10711. No gene is listed for this step.
(3) New starting compound: Aminoimidazole ribotide => 4-Amino-2-methyl-5-(phosphooxymethyl)pyrimidine. Aminoimidazole ribotide + S-Adenosyl-L-methionine <=> 4-Amino-2-methyl-5-(phosphooxymethyl)pyrimidine + 5'-Deoxyadenosine + L-Methionine + Formate + CO (R03472, EC 4.1.99.17). Catalysed by phosphomethylpyrimidine synthase: HCW_06790.
(4) 4-Amino-2-methyl-5-(phosphooxymethyl)pyrimidine => 4-Amino-5-hydroxymethyl-2-methylpyrimidine diphosphate. Reaction R04509. No gene is listed for this step.
(5) 4-Amino-5-hydroxymethyl-2-methylpyrimidine diphosphate + 2-(2-Carboxy-4-methylthiazol-5-yl)ethyl phosphate => Thiamin monophosphate. 4-Amino-5-hydroxymethyl-2-methylpyrimidine diphosphate + 2-(2-Carboxy-4-methylthiazol-5-yl)ethyl phosphate <=> Thiamin monophosphate + Diphosphate + CO2 (R10712, EC 2.5.1.3). Catalysed by thiamine-phosphate pyrophosphorylase: HCW_00275, HCW_07205.
(6) Thiamin monophosphate => Thiamin diphosphate. ATP + Thiamin monophosphate <=> ADP + Thiamin diphosphate (R00617, EC 2.7.4.16). Catalysed by thiamine-monophosphate kinase: HCW_00955.

Further reactions
  1-Deoxy-D-xylulose 5-phosphate + Iminoglycine + Thiocarboxy-[sulfur-carrier protein] => 2-[(2R,5Z)-2-Carboxy-4-methylthiazol-5(2H)-ylidene]ethyl phosphate. 1-Deoxy-D-xylulose 5-phosphate + Iminoglycine + Thiocarboxy-[sulfur-carrier protein] <=> 2-[(2R,5Z)-2-Carboxy-4-methylthiazol-5(2H)-ylidene]ethyl phosphate + Sulfur-carrier protein + 2 H2O (R10247, EC 2.8.1.10). Catalysed by thiazole synthase: thiG (HCW_07725).
  Demethylmenaquinol => Menaquinol. Demethylmenaquinol + S-Adenosyl-L-methionine <=> Menaquinol + S-Adenosyl-L-homocysteine (R09736, EC 2.1.1.163). Catalysed by demethylmenaquinone methyltransferase / 2-methoxy-6-polyprenyl-1,4-benzoquinol methylase: ubiE (HCW_01540).
  4-Hydroxybenzoate + all-trans-Polyprenyl diphosphate => 4-Hydroxy-3-polyprenylbenzoate. all-trans-Polyprenyl diphosphate + 4-Hydroxybenzoate <=> 4-Hydroxy-3-polyprenylbenzoate + Diphosphate (R05000, EC 2.5.1.39). Catalysed by 4-hydroxybenzoate polyprenyltransferase: ubiA (HCW_00985).
  4-Hydroxy-3-polyprenylbenzoate => 2-Polyprenylphenol. 2-Polyprenylphenol + CO2 <=> 4-Hydroxy-3-polyprenylbenzoate (R04985, EC 4.1.1.98). Catalysed by 4-hydroxy-3-polyprenylbenzoate decarboxylase: HCW_07910; flavin prenyltransferase: HCW_01575.
  2-Methoxy-6-all-trans-polyprenyl-1,4-benzoquinol => 5-Methoxy-2-methyl-3-(all-trans-polyprenyl)benzene-1,4-diol. S-Adenosyl-L-methionine + 2-Methoxy-6-all-trans-polyprenyl-1,4-benzoquinol <=> S-Adenosyl-L-homocysteine + 5-Methoxy-2-methyl-3-(all-trans-polyprenyl)benzene-1,4-diol (R09737, EC 2.1.1.201). Catalysed by demethylmenaquinone methyltransferase / 2-methoxy-6-polyprenyl-1,4-benzoquinol methylase: ubiE.
  Coproporphyrin III => Fe-coproporphyrin III. Fe-coproporphyrin III + 2 H+ <=> Coproporphyrin III + Fe2+ (R11329, EC 4.99.1.9). Catalysed by protoporphyrin/coproporphyrin ferrochelatase: hemH.
  7,8-Dihydroneopterin => 6-(Hydroxymethyl)-7,8-dihydropterin. 7,8-Dihydroneopterin <=> Glycolaldehyde + 6-(Hydroxymethyl)-7,8-dihydropterin (R03504, EC 4.1.2.25). Catalysed by 7,8-dihydroneopterin aldolase/epimerase/oxygenase: HCW_01380.
  6-(Hydroxymethyl)-7,8-dihydropterin => Dihydropteroate. 6-(Hydroxymethyl)-7,8-dihydropterin + 4-Aminobenzoate <=> Dihydropteroate + H2O (R03066, EC 2.5.1.15). Catalysed by dihydropteroate synthase: HCW_02625.
  6-Hydroxymethyl-7,8-dihydropterin diphosphate => Dihydropteroate. 6-Hydroxymethyl-7,8-dihydropterin diphosphate + 4-Aminobenzoate <=> Diphosphate + Dihydropteroate (R03067, EC 2.5.1.15). Catalysed by dihydropteroate synthase: HCW_02625.
  Dihydropteroate => Dihydrofolate. ATP + Dihydropteroate + L-Glutamate <=> ADP + Orthophosphate + Dihydrofolate (R02237, EC 6.3.2.12, 6.3.2.17). Catalysed by dihydrofolate synthase / folylpolyglutamate synthase: HCW_00520.
  D-Glucose 1-phosphate => UDP-glucose. UTP + D-Glucose 1-phosphate <=> Diphosphate + UDP-glucose (R00289, EC 2.7.7.9). Catalysed by UTP--glucose-1-phosphate uridylyltransferase: HCW_04705.
  UDP-glucose => UDP-glucuronate. UDP-glucose + H2O + 2 NAD+ <=> UDP-glucuronate + 2 NADH + 2 H+ (R00286, EC 1.1.1.22). Catalysed by UDPglucose 6-dehydrogenase: HCW_07015.
  O-Phospho-4-hydroxy-L-threonine => 2-Amino-3-oxo-4-phosphonooxybutyrate. O-Phospho-4-hydroxy-L-threonine + NAD+ <=> 2-Amino-3-oxo-4-phosphonooxybutyrate + NADH + H+ (R05681, EC 1.1.1.262). Catalysed by 4-hydroxythreonine-4-phosphate dehydrogenase: pdxA (HCW_02410).
  2-Amino-3-oxo-4-phosphonooxybutyrate => 3-Amino-2-oxopropyl phosphate. 2-Amino-3-oxo-4-phosphonooxybutyrate <=> 3-Amino-2-oxopropyl phosphate + CO2 (R07406, EC 1.1.1.262). Catalysed by 4-hydroxythreonine-4-phosphate dehydrogenase: pdxA.
  3-Amino-2-oxopropyl phosphate => Pyridoxine phosphate. 3-Amino-2-oxopropyl phosphate + 1-Deoxy-D-xylulose 5-phosphate <=> Pyridoxine phosphate + Orthophosphate + 2 H2O (R05838, EC 2.6.99.2). Catalysed by pyridoxine 5-phosphate synthase: HCW_02405.
  Thiamine => Thiamin diphosphate. ATP + Thiamine <=> AMP + Thiamin diphosphate (R00619, EC 2.7.6.2). Catalysed by thiamine pyrophosphokinase: HCW_02040.
  6-Amino-6-deoxyfutalosine => Futalosine. 6-Amino-6-deoxyfutalosine + H2O <=> Futalosine + Ammonia (R10695, EC 3.5.4.40). Catalysed by aminodeoxyfutalosine deaminase: HCW_04960.
  8-Amino-7-(carboxyamino)nonanoate => Dethiobiotin. 8-Amino-7-(carboxyamino)nonanoate + ATP <=> Dethiobiotin + ADP + Orthophosphate (R12934, EC 6.3.3.3). Catalysed by dethiobiotin synthetase: HCW_00225.
  Chorismate => 4-Amino-4-deoxychorismate. Chorismate + L-Glutamine <=> 4-Amino-4-deoxychorismate + L-Glutamate (R01716, EC 2.6.1.85). Catalysed by para-aminobenzoate synthetase / 4-amino-4-deoxychorismate lyase: HCW_05670.
  4-Amino-4-deoxychorismate => 4-Aminobenzoate. 4-Amino-4-deoxychorismate <=> 4-Aminobenzoate + Pyruvate (R05553, EC 4.1.3.38). Catalysed by para-aminobenzoate synthetase / 4-amino-4-deoxychorismate lyase: HCW_05670.
  GTP => 7,8-Dihydroneopterin 3'-triphosphate. GTP + H2O <=> 7,8-Dihydroneopterin 3'-triphosphate + Formate (R00424, EC 3.5.4.16). Catalysed by GTP cyclohydrolase IA: folE (HCW_05330); GTP cyclohydrolase I: HCW_05570.
  7,8-Dihydroneopterin 3'-triphosphate => 6-Pyruvoyltetrahydropterin. 7,8-Dihydroneopterin 3'-triphosphate <=> 6-Pyruvoyltetrahydropterin + Triphosphate (R04286, EC 4.2.3.12). Catalysed by 6-pyruvoyltetrahydropterin/6-carboxytetrahydropterin synthase: HCW_05310.
  4-Methyl-5-(2-phosphooxyethyl)thiazole + 4-Amino-5-hydroxymethyl-2-methylpyrimidine diphosphate => Thiamin monophosphate. 4-Amino-5-hydroxymethyl-2-methylpyrimidine diphosphate + 4-Methyl-5-(2-phosphooxyethyl)thiazole <=> Diphosphate + Thiamin monophosphate (R03223, EC 2.5.1.3). Catalysed by thiamine-phosphate pyrophosphorylase: HCW_00275, HCW_07205.
  NAD+ => NADP+. ATP + NAD+ <=> ADP + NADP+ (R00104, EC 2.7.1.23). Catalysed by NAD+ kinase: HCW_01060.
  Tetrahydrofolate <=> THF-L-glutamate. ATP + Tetrahydrofolate + L-Glutamate <=> ADP + Orthophosphate + THF-L-glutamate (R00942, EC 6.3.2.17). Catalysed by dihydrofolate synthase / folylpolyglutamate synthase: HCW_00520.
  L-Methionine => S-Adenosyl-L-methionine. Orthophosphate + Diphosphate + S-Adenosyl-L-methionine <=> ATP + L-Methionine + H2O (R00177, EC 2.5.1.6). Catalysed by S-adenosylmethionine synthetase: HCW_03005.
  L-Cysteine => [Enzyme]-S-sulfanylcysteine. [Enzyme]-cysteine + L-Cysteine <=> [Enzyme]-S-sulfanylcysteine + L-Alanine (R07460, EC 2.8.1.7). Catalysed by cysteine desulfurase: HCW_06485.
  THF-polyglutamate <=> THF-polyglutamate. ATP + THF-polyglutamate(n) + L-Glutamate <=> ADP + Orthophosphate + THF-polyglutamate(n+1) (R04241, EC 6.3.2.17). Catalysed by dihydrofolate synthase / folylpolyglutamate synthase: HCW_00520.

Other genes on the map
  HCW_03585: 2-amino-4-hydroxy-6-hydroxymethyldihydropteridine pyrophosphokinase [K00950; EC 2.7.6.3]

Modules complete in this genome
  Adenine ribonucleotide biosynthesis, IMP => ADP,ATP (M00049)
  Pyrimidine ribonucleotide biosynthesis, UMP => UDP/UTP,CDP/CTP (M00052)
  Coenzyme A biosynthesis, pantothenate => CoA (M00120)
  Heme biosynthesis, plants and bacteria, glutamate => heme (M00121)
  Biotin biosynthesis, pimeloyl-ACP/CoA => biotin (M00123)
  Molybdenum cofactor biosynthesis, GTP => molybdenum cofactor (M00880)
  Menaquinone biosynthesis, modified futalosine pathway (M00931)
